One subsystem of AGORA2 Cutibacterium granulosum TM11, a genome-scale metabolic model of Cutibacterium granulosum TM11, version 2.01: 10 reactions and 6 genes.

1. DCMP Deaminase, EC 3.5.4.12
   dCMP + Water + proton ⇌ dUMP + Ammonium  (cytosol)
   Genes: H640_RS00670
   Rhea 22927; KEGG R01663; MetaNetX MNXR97185

2. 5-Nucleotidase (dUMP), EC 3.1.3.5, 3.1.3.89
   dUMP + Water → Deoxyuridine + hydrogenphosphate  (cytosol)
   Genes: H640_RS09565 or H640_RS04400
   Rhea 29358; KEGG R02102; MetaNetX MNXR102028

3. DUTP Diphosphatase, EC 3.6.1.-, 3.6.1.23, 3.6.1.9
   dUTP + Water → dUMP + proton + Diphosphate  (cytosol)
   Genes: H640_RS09820
   Rhea 10251; KEGG R02100; MetaNetX MNXR97822

4. 5-Nucleotidase (UMP), EC 3.1.3.5
   Water + UMP → hydrogenphosphate + Uridine  (cytosol)
   Genes: H640_RS04400 or H640_RS09565
   Rhea 29362; KEGG R00963; MetaNetX MNXR102032

5. 5-Nucleotidase (dCMP), EC 3.1.3.5, 3.1.3.89
   dCMP + Water → Deoxycytidine + hydrogenphosphate  (cytosol)
   Genes: H640_RS09565 or H640_RS04400
   Rhea 29366; KEGG R01664; MetaNetX MNXR102033

6. Deoxycytidine Deaminase, EC 3.5.4.5
   Deoxycytidine + Water + proton → Deoxyuridine + Ammonium  (cytosol)
   Genes: H640_RS07315
   Rhea 13436; KEGG R02485; MetaNetX MNXR97207

7. 5-Nucleotidase (CMP), EC 3.1.3.5, 3.1.3.91
   CMP + Water → Cytidine + hydrogenphosphate  (cytosol)
   Genes: H640_RS04400 or H640_RS09565
   Rhea 29370; KEGG R00511; MetaNetX MNXR102034

8. Cytidine Deaminase, EC 3.5.4.5
   Cytidine + Water + proton → Ammonium + Uridine  (cytosol)
   Genes: H640_RS07315
   Rhea 16072; KEGG R01878; MetaNetX MNXR97039

9. 5-Nucleotidase (dTMP), EC 3.1.3.35, 3.1.3.5, 3.1.3.89
   dTMP + Water → hydrogenphosphate + Thymidine  (cytosol)
   Genes: H640_RS09565 or H640_RS04400
   Rhea 11083; KEGG R01569; MetaNetX MNXR102035

10. Thymidine Phosphorylase, EC 2.4.2.2, 2.4.2.4
   hydrogenphosphate + Thymidine ⇌ 2-Deoxy-D-ribose 1-phosphate + Thymine  (cytosol)
   Genes: H640_RS05530
   KEGG R01570; MetaNetX MNXR104887

Subsystem: Pyrimidine catabolism